# Cardiolipin Biosynthesis CL(i-12:0/14:0/i-18:0/21:0) (SMP0676080)

Organism: Rattus norvegicus
Category: Metabolite Pathway / Metabolic
Propagated by homology from SMP0231211

## Description
Cardiolipin (CL) is an important component of the inner mitochondrial membrane where it constitutes about 20% of the total lipid composition. It is essential for the optimal function of numerous enzymes that are involved in mitochondrial energy metabolism (Wikipedia). Cardiolipin biosynthesis occurs mainly in the mitochondria, but there also exists an alternative synthesis route for CDP-diacylglycerol that takes place in the endoplasmic reticulum. This second route may supplement this pathway. All membrane-localized enzymes are coloured dark green in the image. First, dihydroxyacetone phosphate (or glycerone phosphate) from glycolysis is used by the cytosolic enzyme glycerol-3-phosphate dehydrogenase [NAD(+)] to synthesize sn-glycerol 3-phosphate. Second, the mitochondrial outer membrane enzyme glycerol-3-phosphate acyltransferase esterifies an acyl-group to the sn-1 position of sn-glycerol 3-phosphate to form 1-acyl-sn-glycerol 3-phosphate (lysophosphatidic acid or LPA). Third, the enzyme 1-acyl-sn-glycerol-3-phosphate acyltransferase converts LPA into phosphatidic acid (PA or 1,2-diacyl-sn-glycerol 3-phosphate) by esterifying an acyl-group to the sn-2 position of the glycerol backbone. PA is then transferred to the inner mitochondrial membrane to continue cardiolipin synthesis. Fourth, magnesium-dependent phosphatidate cytidylyltransferase catalyzes the conversion of PA into CDP-diacylglycerol. Fifth, CDP-diacylglycerol--glycerol-3-phosphate 3-phosphatidyltransferase synthesizes phosphatidylglycerophosphate (PGP). Sixth, phosphatidylglycerophosphatase and protein-tyrosine phosphatase dephosphorylates PGP to form phosphatidylglycerol (PG). Last, cardiolipin synthase catalyzes the synthesis of cardiolipin by transferring a phosphatidyl group from a second CDP-diacylglycerol to PG. It requires a divalent metal cation cofactor.

## References
PMID 15057822, PMID 22673903, PMID 15489334, PMID 15632090